Phenylalanine metabolism in Lactobacillus hominis DSM 23910 = CRBIP 24.179
Subsystem of 872328.3 (emmamglass/ProbioticsAndWomensHealth), a genome-scale metabolic model of Lactobacillus hominis DSM 23910 = CRBIP 24.179. It holds 12 reactions and 9 genes.
The model file names no subsystems; reactions are grouped by the subsystem or pathway that their identifiers have in BiGG, VMH, KEGG or MetaCyc, so a group may be only a fragment of its pathway.
The model names genes by KEGG entries, such as cdiv:CPM_0520. These are probably homologs, not this organism's own genes.

reaction | equation | compartment | EC | gene rule | PMID
rxn04604_c: 2-hydroxy-6-ketononotrienedioate hydrolase | 2-Hydroxy-6-ketononatrienedioate + H2O -> Fumarate + Oxopent-4-enoate + H+ | cytosol | 3.7.1.-, 3.7.1.14 | cdiv:CPM_0520 | -
rxn01895_c: 2-Hydroxy-6-Oxonona-2,4-Diene-1,9-Dioate Succinylhydrolase | 2-Hydroxy-6-oxonona-2,4-diene-1,9-dioate + H2O -> Succinate + H+ + Oxopent-4-enoate | cytosol | 3.7.1.-, 3.7.1.14 | cdiv:CPM_0520 | -
rxn32711_c: Acetaldehyde Dehydrogenase (Acetylating) | Acetaldehyde + NAD + CoA <-> NADH + Acetyl-CoA + H+ | cytosol | 1.2.1.10 | ljo:LJ_1766 | -
rxn00598_c: Succinyl-CoA:acetyl-CoA C-acyltransferase | Acetyl-CoA + Succinyl-CoA <-> 3-Oxoadipyl-CoA + CoA | cytosol | 2.3.1.-, 2.3.1.16, 2.3.1.174 | - | -
rxn04750_c: (S)-3-hydroxyacyl-CoA:NAD+ oxidoreductase | (3S)-3-Hydroxyadipyl-CoA + NAD <-> NADH + H+ + 3-Oxoadipyl-CoA | cytosol | 1.1.1.157, 1.1.1.35 | - | -
rxn38254_c: Phenylalanine Transaminase | L-Glutamate + Phenylpyruvate <-> 2-Oxoglutarate + L-Phenylalanine | cytosol | 2.6.1.1, 2.6.1.5, 2.6.1.57 | mdv:C5Q96_00430 | -
rxn37816_c: 2,3-Dehydroadipyl-Coa Hydratase | (3S)-3-Hydroxyadipyl-CoA <-> 5-Carboxy-2-pentenoyl-CoA + H2O | cytosol | 4.2.1.17 | dex:HWD60_13890 | -
rxn32389_c: 2-phenylacetamide amidohydrolase | 2-Phenylacetamide + H2O + H+ <-> NH3 + PACT | cytosol | 3.5.1.4 | lagg:B0E33_10030 | -
rxn30045_c: Phenylacetate-Coa Ligase | PACT + ATP + CoA -> PPi + AMP + 2 H+ + Phenylacetyl-CoA | cytosol | 6.2.1.30 | dwd:DSCW_47150 or dba:Dbac_1405 | -
rxn16679_c: Phenylacetyl-Coa:Oxygen Oxidoreductase (1,2-Epoxidizing) | O2 + Phenylacetyl-CoA + NADPH + H+ -> 2-(1,2-Epoxy-1,2-dihydrophenyl)acetyl-CoA + H2O + NADP | cytosol | 1.14.13.149 | pof:GS400_12190 | -
rxn04598_c: trans-Cinnamate,NADH:oxygen oxidoreductase (2,3-hydroxylating) | (E)-Cinnamate + NADH + O2 + H+ -> cis-3-(3-Carboxyethenyl)-3,5-cyclohexadiene-1,2-diol + NAD | cytosol | 1.14.12.19 | rdi:CMV14_20885 | -
rxn04597_c: 3-phenylpropanoate,NADH:oxygen oxidoreductase (2,3-hydroxylating) | Phenylpropanoate + NADH + O2 + H+ -> cis-3-(3-carboxyethyl)-3,5-cyclohexadiene-1,2-diol + NAD | cytosol | 1.14.12.19 | rdi:CMV14_20885 | -